SRR22360839_bin.14 (ParkinsonLab/Chicken_microbiome): glyphosate degradation III
Organism: an organism or community that the file does not name
4 reactions and 1 gene.

reaction | equation | compartment | EC | gene rule | PMID
rxn00139_c0: AMP:diphosphate phospho-D-ribosyltransferase | PRPP + Adenine => H+ + AMP + PPi | cytosol | 2.4.2.7 | k141_58805_399_908 | -
rxn00915_c0: GMP:diphosphate 5-phospho-alpha-D-ribosyltransferase | PRPP + Guanine => H+ + PPi + GMP | cytosol | 2.4.2.7 | k141_58805_399_908 | -
rxn03039_c0: 1-(5'-Phosphoribosyl)-5-amino-4-imidazolecarboxamide:pyrophosphate phosphoribosyltransferase | PRPP + 5-Amino-4-imidazolecarboxyamide => H+ + PPi + AICAR | cytosol | 2.4.2.7 | k141_58805_399_908 | -
rxn12778_c0: adenine phosphoribosyltransferase | H+ + PPi + AICAR <=> PRPP + C04051 | cytosol | 2.4.2.7 | k141_58805_399_908 | -